One subsystem of 47678.1147 (emmamglass/PATHGENN), a genome-scale metabolic model of Bacteroides caccae: 10 reactions and 19 genes.
The model file names no subsystems; reactions are grouped by the subsystem or pathway that their identifiers have in BiGG, VMH, KEGG or MetaCyc, so a group may be only a fragment of its pathway.
The model names genes by KEGG entries, such as bcac:CGC64_15705. These are probably homologs, not this organism's own genes.

reaction | equation | compartment | EC | gene rule | PMID
Phenylalanine Transaminase | Phenylpyruvate + L-Glutamate <-> L-Phenylalanine + 2-Oxoglutarate | cytosol | 2.6.1.1, 2.6.1.5, 2.6.1.57 | bcac:CGC64_15705 or metf:CFE53_03530 or bcac:CGC64_09925 or bcac:CGC64_04410 or bcac:CGC64_00870 | -
2-phenylacetamide amidohydrolase | 2-Phenylacetamide + H2O + H+ <-> NH3 + PACT | cytosol | 3.5.1.4 | vei:Veis_0353 or lagg:B0E33_10030 | -
Phenylacetate-Coa Ligase | CoA + PACT + ATP -> AMP + Phenylacetyl-CoA + PPi + 2 H+ | cytosol | 6.2.1.30 | dba:Dbac_1405 or bcac:CGC64_11840 or dwd:DSCW_47150 or bcac:CGC64_10490 or dov:DSCO28_35770 or ecog:FIV45_02230 or dalk:DSCA_28400 | -
R09840 | H2O + Phenylacetyl-CoA -> 2-phenylacetate + CoA + H+ | cytosol | 3.1.2.- | bcac:CGC64_04280 | -
Phenylacetyl-Coa:Oxygen Oxidoreductase (1,2-Epoxidizing) | NADPH + O2 + H+ + Phenylacetyl-CoA -> H2O + NADP + 2-(1,2-Epoxy-1,2-dihydrophenyl)acetyl-CoA | cytosol | 1.14.13.149 | rti:DC20_18155 | -
3-oxo-5,6-dehydrosuberyl-CoA thiolase | (5Z)-7-carboxy-3-oxohept-5-enoyl-CoA + CoA <-> 5-Carboxy-2-pentenoyl-CoA + Acetyl-CoA | cytosol | 2.3.1.16 | aalg:AREALGSMS7_02917 | -
2-(1,2-Epoxy-1,2-Dihydrophenyl)Acetyl-Coa Isomerase | 2-Oxepin-2(3H)-ylideneacetyl-CoA -> 2-(1,2-Epoxy-1,2-dihydrophenyl)acetyl-CoA | cytosol | 5.3.3.18 | aalg:AREALGSMS7_02917 | -
trans-Cinnamate,NADH:oxygen oxidoreductase (2,3-hydroxylating) | (E)-Cinnamate + NADH + O2 + H+ -> cis-3-(3-Carboxyethenyl)-3,5-cyclohexadiene-1,2-diol + NAD | cytosol | 1.14.12.19 | pud:G9Q38_01990 | -
3-phenylpropanoate,NADH:oxygen oxidoreductase (2,3-hydroxylating) | Phenylpropanoate + NADH + O2 + H+ -> cis-3-(3-carboxyethyl)-3,5-cyclohexadiene-1,2-diol + NAD | cytosol | 1.14.12.19 | pud:G9Q38_01990 | -
Caffeoyl-CoA O-methyltransferase | Caffeoyl-CoA + S-Adenosyl-L-methionine <-> Feruloyl-CoA + S-Adenosyl-homocysteine + H+ | cytosol | 2.1.1.104 | bcac:CGC64_02630 | -

Subsystem: Phenylalanine metabolism